GCA_002222615.2 (dienerlab/2026_strain_course): NADH to fumarate electron transfer
Organism: an organism or community that the file does not name
7 reactions and 1 gene.

1. fumarate reductase, EC 1.3.5.1
   Fumarate + Menaquinol 8 → Succinate + Menaquinone 8  (cytosol)
   Genes: CP022412_2_705

2. fumarate reductase complex (i.e. FRD, involved in anaerobic respiration, repressed in aerobic respiration), EC 1.3.5.1
   Succinate + Ubiquinone-8 → Fumarate + Ubiquinol-8  (cytosol)
   Genes: CP022412_2_705

3. fumarate reductase, EC 1.3.5.1
   Fumarate + 2-Demethylmenaquinol 8 → Succinate + 2-Demethylmenaquinone 8  (cytosol)
   Genes: CP022412_2_705

4. Succinic dehydrogenase, EC 1.3.5.1
   Succinate + Ubiquinone-6 → Fumarate + Ubiquinol-6  (cytosol)
   Genes: CP022412_2_705

5. fumarate reductase, EC 1.3.5.1
   Fumarate + Menaquinol6 → Succinate + Menaquinone6  (cytosol)
   Genes: CP022412_2_705

6. succinate dehydrogenase (menaquinol 7:0 proton), EC 1.3.5.1
   Fumarate [cytosol] + mql7 [extracellular space] ⇌ Succinate [cytosol] + Menaquinone 7 [extracellular space]
   Genes: CP022412_2_705

7. succinate dehydrogenase (methylmenaquinol 7: 0proton), EC 1.3.5.1
   Fumarate [cytosol] + methymenaquinol 7 [extracellular space] → Succinate [cytosol] + methylmenaquinone 7 [extracellular space]
   Genes: CP022412_2_705